Cardiolipin Biosynthesis CL(i-15:0/i-16:0/25:0/25:0) (SMP0448764)

Organism: Homo sapiens
Category: Metabolite Pathway / Metabolic

Summary:
Cardiolipin (CL) is an important component of the inner mitochondrial membrane where it constitutes about 20% of the total lipid composition. It is essential for the optimal function of numerous enzymes that are involved in mitochondrial energy metabolism (Wikipedia). Cardiolipin biosynthesis occurs mainly in the mitochondria, but there also exists an alternative synthesis route for CDP-diacylglycerol that takes place in the endoplasmic reticulum. This second route may supplement this pathway. All membrane-localized enzymes are coloured dark green in the image. First, dihydroxyacetone phosphate (or glycerone phosphate) from glycolysis is used by the cytosolic enzyme glycerol-3-phosphate dehydrogenase [NAD(+)] to synthesize sn-glycerol 3-phosphate. Second, the mitochondrial outer membrane enzyme glycerol-3-phosphate acyltransferase esterifies an acyl-group to the sn-1 position of sn-glycerol 3-phosphate to form 1-acyl-sn-glycerol 3-phosphate (lysophosphatidic acid or LPA). Third, the enzyme 1-acyl-sn-glycerol-3-phosphate acyltransferase converts LPA into phosphatidic acid (PA or 1,2-diacyl-sn-glycerol 3-phosphate) by esterifying an acyl-group to the sn-2 position of the glycerol backbone. PA is then transferred to the inner mitochondrial membrane to continue cardiolipin synthesis. Fourth, magnesium-dependent phosphatidate cytidylyltransferase catalyzes the conversion of PA into CDP-diacylglycerol. Fifth, CDP-diacylglycerol--glycerol-3-phosphate 3-phosphatidyltransferase synthesizes phosphatidylglycerophosphate (PGP). Sixth, phosphatidylglycerophosphatase and protein-tyrosine phosphatase dephosphorylates PGP to form phosphatidylglycerol (PG). Last, cardiolipin synthase catalyzes the synthesis of cardiolipin by transferring a phosphatidyl group from a second CDP-diacylglycerol to PG. It requires a divalent metal cation cofactor.

References:
PMID 16678169, PMID 21173190, PMID 22409430, PMID 18238778, PMID 16460752, PMID 24549054, PMID 7772607, PMID 14702039, PMID 17974005